Pathway: Selenocompound metabolism - Legionella pneumophila subsp. pneumophila HL06041035 (serogroup 1)
KEGG pathway lph00450
Organism: Legionella pneumophila subsp. pneumophila HL06041035 (serogroup 1) (Prokaryotes > Bacteria > other Gammaproteobacteria > Legionella)
The steps and any description are KEGG's general ones. This genome's genes are matched to them by orthology.
Class: Metabolism > Metabolism of other amino acids

[Reactions]
  L-Selenocysteine => L-Alanine + Hydrogen selenide. L-Selenocysteine + Reduced acceptor <=> Hydrogen selenide + L-Alanine + Acceptor (R03599, EC 4.4.1.16). Catalysed by cysteine desulfurase / selenocysteine lyase: sufS (LPV_0714).
  L-Selenocystathionine => Selenohomocysteine. L-Selenocystathionine + H2O <=> Selenohomocysteine + Ammonia + Pyruvate (R04941, EC 4.4.1.13). Catalysed by cysteine-S-conjugate beta-lyase: metB (LPV_1023).
  L-Selenomethionine => Selenomethionyl-tRNA(Met). ATP + L-Selenomethionine + tRNA(Met) <=> AMP + Diphosphate + Selenomethionyl-tRNA(Met) (R04773, EC 6.1.1.10). Catalysed by methionyl-tRNA synthetase: metG (LPV_3240).
  Selenite => Hydrogen selenide. Hydrogen selenide + 3 NADP+ + 3 H2O <=> Selenite + 3 NADPH + 5 H+ (R03596, EC 1.8.1.9). Catalysed by thioredoxin reductase (NADPH): trxB (LPV_2036).
  Methylselenic acid => Methaneselenol. 2 NADPH + 2 H+ + Methylselenic acid <=> 2 NADP+ + 2 H2O + Methaneselenol (R09372, EC 1.8.1.9). Catalysed by thioredoxin reductase (NADPH): trxB.
